Organism: Homo sapiens
Category: Metabolite Pathway / Metabolic

Summary
A triglyceride (TG, triacylglycerol, TAG, or triacylglyceride) is an ester derived from glycerol and three fatty acids. Triglycerides are the main constituents of body fat in humans and other animals, as well as vegetable fat. They are also present in the blood to enable the bidirectional transference of adipose fat and blood glucose from the liver, and are a major component of human skin oils. (Wikipedia) De novo biosynthesis of triglycerides is also known as the phosphatidic acid pathway, and it is mainly associated with the liver and adipose tissue. All membrane-localized enzymes are coloured dark green in the image. First, dihydroxyacetone phosphate (or glycerone phosphate) from glycolysis is used by the cytosolic enzyme glycerol-3-phosphate dehydrogenase [NAD(+)] to synthesize sn-glycerol 3-phosphate. Second, the mitochondrial outer membrane enzyme glycerol-3-phosphate acyltransferase esterifies an acyl-group to the sn-1 position of sn-glycerol 3-phosphate to form 1-acyl-sn-glycerol 3-phosphate (lysophosphatidic acid or LPA). The next three steps are localized to the endoplasmic reticulum membrane. The enzyme 1-acyl-sn-glycerol-3-phosphate acyltransferase converts LPA into phosphatidic acid (1,2-diacyl-sn-glycerol 3-phosphate) by esterifying an acyl-group to the sn-2 position of the glycerol backbone. Next, magnesium-dependent phosphatidate phosphatase catalyzes the conversion of phosphatidic acid into diacylglycerol. Last, the enzyme diacylglycerol O-acyltransferase synthesizes triacylglycerol from diacylglycerol and a fatty acyl-CoA.

Reactions and transport
1. NADH + Dihydroxyacetone phosphate + Hydrogen Ion => NAD + Glycerol 3-phosphate; enzyme: Glycerol-3-phosphate dehydrogenase [NAD(+)], cytoplasmic (GPD1)
2. Glycerol 3-phosphate + Stearidonoyl-CoA => Coenzyme A + LPA(18:4(6Z,9Z,12Z,15Z)/0:0); enzyme: Glycerol-3-phosphate acyltransferase 1, mitochondrial (GPAM)
3. LPA(18:4(6Z,9Z,12Z,15Z)/0:0) + Erucoyl-CoA => Coenzyme A + PA(18:4(6Z,9Z,12Z,15Z)/22:1(13Z)); enzyme: 1-acyl-sn-glycerol-3-phosphate acyltransferase alpha (AGPAT1)
4. PA(18:4(6Z,9Z,12Z,15Z)/22:1(13Z)) + Water => DG(18:4(6Z,9Z,12Z,15Z)/22:1(13Z)/0:0) + Phosphate; enzyme: Phosphatidate phosphatase LPIN1 (LPIN1)
5. DG(18:4(6Z,9Z,12Z,15Z)/22:1(13Z)/0:0) + Stearidonoyl-CoA => Coenzyme A + TG(18:4(6Z,9Z,12Z,15Z)/22:1(13Z)/18:4(6Z,9Z,12Z,15Z)); enzyme: Diacylglycerol O-acyltransferase 1 (DGAT1)

Linked pathways
Glycolysis via Dihydroxyacetone phosphate

Proteins
Glycerol-3-phosphate acyltransferase 1, mitochondrial (GPAM, Q9HCL2); Glycerol-3-phosphate dehydrogenase [NAD(+)], cytoplasmic (GPD1, P21695); 1-acyl-sn-glycerol-3-phosphate acyltransferase alpha (AGPAT1, Q99943); Diacylglycerol O-acyltransferase 1 (DGAT1, O75907); Phosphatidate phosphatase LPIN1 (LPIN1, Q14693)

Metabolites
Coenzyme A; DG(18:4(6Z,9Z,12Z,15Z)/22:1(13Z)/0:0); Dihydroxyacetone phosphate; Erucoyl-CoA; Glycerol 3-phosphate; Hydrogen Ion; LPA(18:4(6Z,9Z,12Z,15Z)/0:0); NAD; NADH; PA(18:4(6Z,9Z,12Z,15Z)/22:1(13Z)); Phosphate; Stearidonoyl-CoA; TG(18:4(6Z,9Z,12Z,15Z)/22:1(13Z)/18:4(6Z,9Z,12Z,15Z)); Water

References
PMID 18238778, PMID 21873652, PMID 16214399, PMID 8944226, PMID 24549054, PMID 7772607, PMID 14702039, PMID 17974005

Pathway: De Novo Triacylglycerol Biosynthesis TG(18:4(6Z,9Z,12Z,15Z)/22:1(13Z)/18:4(6Z,9Z,12Z,15Z)) (SMP0025833, PW026708)